One subsystem of SRR9220335.asm1 (Gibbons-Lab/2021_microbiome_course_data), a genome-scale metabolic model of an organism or community that the file does not name: 3 reactions and 2 genes.
The model file names no subsystems; reactions are grouped by the subsystem or pathway that their identifiers have in BiGG, VMH, KEGG or MetaCyc, so a group may be only a fragment of its pathway.

1. L-aspartate oxidase, EC 1.4.1.21
   L-Aspartate + NAD+ -> 2 H+ + Iminoaspartate + NADH  (cytosol)
   Genes: k141_316_71
   Rhea 42440, 42441; KEGG R07410; MetaNetX MNXR96089

2. L-aspartate oxidase, EC 1.4.1.21
   L-Aspartate + NADP+ -> 2 H+ + Iminoaspartate + NADPH  (cytosol)
   Genes: k141_316_71
   Rhea 42444, 42445; KEGG R07407; MetaNetX MNXR96090

3. NAPRTase (rev), EC 2.4.2.11
   H+ + Nicotinate + 5-Phospho-alpha-D-ribose 1-diphosphate <-> Nicotinate D-ribonucleotide + Diphosphate  (cytosol)
   Genes: k141_130_67
   Rhea 13393, 13394; MetaNetX MNXR101910

Genes: k141_316_71, k141_130_67

Subsystem: Nicotinate and nicotinamide metabolism